# Two-component system - Bacillus amyloliquefaciens IT-45
KEGG pathway bami02020
Organism: Bacillus amyloliquefaciens IT-45 (Prokaryotes > Bacteria > Bacilli > Bacillus)
The steps and any description are KEGG's general ones. This genome's genes are matched to them by orthology.
Class: Environmental Information Processing > Signal transduction

Two-component signal transduction systems enable bacteria to sense, respond, and adapt to changes in their environment or in their intracellular state. Each two-component system consists of a sensor protein-histidine kinase (HK) and a response regulator (RR). In the prototypical two-component pathway, the sensor HK phosphorylates its own conserved His residue in response to a signal(s) in the environment. Subsequently, the phosphoryl group of HK is transferred onto a specific Asp residue on the RR. The activated RR can then effect changes in cellular physiology, often by regulating gene expression. Two-component pathways thus often enable cells to sense and respond to stimuli by inducing changes in transcription.

[Interactions and regulation (reference wiring, genes placed by orthology)]
Orthophosphate is linked to KSO_005965 [phoR]/KSO_003080 [phoR] (relation type not given).
KSO_005965 [phoR]/KSO_003080 [phoR] activates KSO_005960 [phoB1] by phosphorylation.
KSO_005960 [phoB1] induces expression of KSO_015040 [ALP] and KSO_018200 [phoD].
KSO_004095 [cssS] activates KSO_004100 [cssR] by phosphorylation.
KSO_004100 [cssR] induces expression of KSO_013010 [degP]/KSO_004105 [degP].
KSO_004765 [comX] activates KSO_004770 [comP].
KSO_004770 [comP] activates KSO_004775 [comA]/KSO_013320 [comA] by phosphorylation.
KSO_002745 [degS] activates KSO_002750 [degU] by phosphorylation.
Bacitracin/Ramoplanin A2/Vancomycin is linked to KSO_004050 [liaS] (relation type not given).
KSO_004050 [liaS] activates KSO_004055 [liaR] by phosphorylation.
KSO_004055 [liaR] induces expression of KSO_004030 [liaI], KSO_004035 [liaH], KSO_004040 [liaG], KSO_004050 [liaS] and KSO_004055 [liaR].
KSO_000660 [desK] activates KSO_000665 [desR] by phosphorylation.
KSO_000665 [desR] induces expression of KSO_000655 [FAD6].
Oxygen is linked to KSO_008790 [resE] (relation type not given).
KSO_008790 [resE] activates KSO_008785 [resD] by phosphorylation.
KSO_008785 [resD] induces expression of KSO_012010 [COX15].
KSO_000370 [vicK] activates KSO_000365 [vicR]/KSO_010300 [vicR] by phosphorylation.
KSO_000365 [vicR]/KSO_010300 [vicR] induces expression of KSO_000250 [sacB].
KSO_016785 [ydfH] activates KSO_016780 [ydfI] by phosphorylation.
KSO_016780 [ydfI] induces expression of KSO_016775 [ydfJ].
Bacitracin is linked to KSO_005390 [bceS] (relation type not given).
KSO_005390 [bceS] activates KSO_005385 [bceR] by phosphorylation.
KSO_005385 [bceR] induces expression of KSO_005395 [bceA] and KSO_005400 [bceB].
KSO_000755 [yxdK] activates KSO_000750 [yxdJ] by phosphorylation.
KSO_000750 [yxdJ] induces expression of KSO_000760 [yxdL] and KSO_000765 [yxdM].
The complex of KSO_011215 [cheA] + KSO_005015 [mcp] group (KSO_005015 [mcp], KSO_005020 [mcp], KSO_005025 [mcp], KSO_005030 [mcp], KSO_012515 [mcp]) + KSO_011210 [cheW] activates KSO_010485 [cheY]/KSO_011265 [cheY], KSO_011220 [cheB] and KSO_012470 [cheV] by phosphorylation.
KSO_011220 [cheB] inhibits KSO_005015 [mcp] group by demethylation.
KSO_008980 [cheR] activates KSO_005015 [mcp] group by methylation.
KSO_003650 [nisK] activates KSO_003645 [nisR] by phosphorylation.
KSO_003645 [nisR] induces expression of KSO_003650 [nisK], KSO_003645 [nisR], KSO_003630 [nisF], KSO_003635 [nisE] and KSO_003640 [nisG].
KSO_004890 [kinB] activates KSO_001880 [spo0F] by phosphorylation.
KSO_001880 [spo0F] activates KSO_006570 [spo0B] by phosphorylation.
KSO_006570 [spo0B] activates KSO_008105 [spo0A] by phosphorylation.
KSO_012485 [kinA] activates KSO_001880 [spo0F] by phosphorylation.
KSO_012245 [kinC] activates KSO_008105 [spo0A] and KSO_001880 [spo0F] by phosphorylation.
KSO_012655 [kinD] activates KSO_001880 [spo0F] and KSO_008105 [spo0A] by phosphorylation.
KSO_012715 [kinE] activates KSO_001880 [spo0F] and KSO_008105 [spo0A] by phosphorylation.
Magnesium cation/Citrate is linked to KSO_015915 [citS] (relation type not given).
KSO_015915 [citS] activates KSO_015910 [citT] by phosphorylation.
KSO_015910 [citT] induces expression of KSO_015900 [citM].
Succinate/Fumarate is linked to KSO_017315 [dctS] (relation type not given).
KSO_017315 [dctS] activates KSO_017310 [dctR] by phosphorylation.
KSO_017310 [dctR] induces expression of KSO_017305 [dctA].
(S)-Malate is linked to KSO_004855 [yufL] (relation type not given).
KSO_004855 [yufL] activates KSO_004850 [malR].
KSO_004850 [malR] induces expression of KSO_001925 [ME2] group (KSO_001925 [ME2], KSO_005555 [ME2], KSO_005895 [ME2], KSO_008560 [ME2]) and KSO_001085 [maeN].
KSO_006060 [lytS] activates KSO_006065 [lytT] by phosphorylation.
KSO_006065 [lytT] induces expression of KSO_006070 [lrgA] and KSO_006075 [lrgB].
L-Glutamine is linked to KSO_018255 [glnK] (relation type not given).
KSO_018255 [glnK] activates KSO_018250 [glnL] by phosphorylation.
KSO_018250 [glnL] induces expression of KSO_018260 [glsA]/KSO_012030 [glsA] and KSO_018265 [glnT].
KSO_002780 [flgM] inhibits KSO_011195 [fliA].

[Genes]
KSO_005965: PhoR protein [K07636; EC 2.7.13.3]
KSO_003080: two component system histidine kinase [K07636; EC 2.7.13.3]
KSO_005960: Alkaline phosphatase synthesis transcriptional regulatory protein sphR [K07658]
KSO_015040: alkaline phosphatase [K01077; EC 3.1.3.1]
KSO_018200: Phosphodiesterase/alkaline phosphatase D [K01113; EC 3.1.3.1]
KSO_007735: Phosphate-binding protein pstS 1 PBP 1 [K02040]
KSO_004095: two-component sensor histidine kinase [K07650; EC 2.7.13.3]
KSO_004100: Alkaline phosphatase synthesis transcriptional regulatory protein sphR [K07770]
KSO_013010: protein YvtA [K04771; EC 3.4.21.107]
KSO_004105: hypothetical protein [K04771; EC 3.4.21.107]
KSO_002815: flagellin [K02406]
KSO_011195: RNA polymerase sigma factor SigD [K02405]
KSO_005625: flagellar motor protein MotP [K02556]
KSO_012640: flagellar motor protein MotA [K02556]
KSO_008790: two-component system, OmpR family, sensor histidine kinase ResE [K07651; EC 2.7.13.3]
KSO_008785: transcriptional regulator SrrA [K07775]
KSO_012010: Heme A synthase HAS [K02259; EC 1.17.99.9]
KSO_000370: OmpR family two component system sensor histidine kinase [K07652; EC 2.7.13.3]
KSO_000365: transcriptional regulatory protein WalR [K07668]
KSO_010300: hypothetical protein [K07668]
KSO_000250: levansucrase [K00692; EC 2.4.1.10]
dnaA (KSO_019405): chromosomal replication initiation protein [K02313]
KSO_005390: BceS [K11629; EC 2.7.13.3]
KSO_005385: Response regulator protein graR Glycopeptide resistance-associated protein R [K11630]
KSO_005395: spermidine/putrescine import ATP-binding protein potA [K11631]
KSO_005400: Bacitracin export permease protein bceB [K11632]
KSO_001245: D-alanine--poly(phosphoribitol) ligase subunit 1 [K03367; EC 6.1.1.13]
KSO_001240: putative poly(beta-D-mannuronate) O-acetylase [K03739]
KSO_001235: D-alanine--poly(phosphoribitol) ligase subunit 2 [K14188; EC 6.1.1.13]
KSO_001230: Protein dltD [K03740]
KSO_015550: putative lysylphosphatidylglycerol synthetase LPG synthetase [K14205; EC 2.3.2.3]
KSO_000755: protein YxdK [K11633; EC 2.7.13.3]
KSO_000750: Alkaline phosphatase synthesis transcriptional regulatory protein sphR [K11634]
KSO_000760: spermidine/putrescine import ATP-binding protein potA [K11635]
KSO_000765: ABC transporter permease yxdM [K11636]
KSO_009640: D-alanyl-D-alanine carboxypeptidase [K07260; EC 3.4.17.14]
KSO_003650: putative antibiotic transporter sensor protein [K20487; EC 2.7.13.3]
KSO_003645: Subtilin biosynthesis regulatory protein [K20488]
KSO_003630: phosphate import ATP-binding protein pstB [K20490]
KSO_003635: antibiotic transport system permease [K20491]
KSO_003640: antibiotic transport system permease [K20492]
KSO_012485: sporulation kinase KinA [K02491; EC 2.7.13.3]
KSO_004890: KinB [K07697; EC 2.7.13.3]
KSO_004885: kinase-associated protein B [K06347]
KSO_012245: signal transduction histidine kinase, nitrogen specific, NtrB [K07698; EC 2.7.13.3]
KSO_012655: two-component system, sporulation sensor kinase D [K13532; EC 2.7.13.3]
KSO_012715: two-component system, sporulation sensor kinase E [K13533; EC 2.7.13.3]
KSO_001880: two-component system, sporulation family, response regulator, stage 0 sporulation protein F [K02490]
KSO_006570: sporulation initiation phosphotransferase [K06375; EC 2.7.-.-]
KSO_008105: two-component system, sporulation family, response regulator, stage 0 sporulation protein A [K07699]
KSO_015915: two-component system, CitB family, sensor histidine kinase CitS [K11637; EC 2.7.13.3]
KSO_015910: Transcriptional regulatory protein citT [K11638]
KSO_015900: Mg(2+)/citrate complex secondary transporter [K11639]
KSO_017315: two-component system, LuxR family, sensor histidine kinase DctS [K11691; EC 2.7.13.3]
KSO_017310: two-component response regulator [K11692]
KSO_004855: sensory histidine kinase DcuS [K11614; EC 2.7.13.3]
KSO_004850: Chemotaxis response regulator protein-glutamate methylesterase 3 [K11615]
KSO_001925: malate dehydrogenase [K00027; EC 1.1.1.38]
KSO_005555: malate dehydrogenase [K00027; EC 1.1.1.38]
KSO_005895: malate dehydrogenase [K00027; EC 1.1.1.38]
KSO_008560: malate dehydrogenase [K00027; EC 1.1.1.38]
KSO_001085: Citrate/malate transporter Citrate/malate-proton symporter [K11616]
KSO_006060: hypothetical protein [K07704; EC 2.7.13.3]
KSO_006065: Sensory transduction protein lytR [K07705]
KSO_006070: murein hydrolase regulator LrgA [K05338]
KSO_006075: antiholin-like protein LrgB [K05339]
narG (KSO_001810): nitrate reductase A subunit alpha [K00370; EC 1.7.5.1, 1.7.99.-]
narH (KSO_001815): nitrate reductase A subunit beta [K00371; EC 1.7.5.1, 1.7.99.-]
KSO_001825: respiratory nitrate reductase subunit gamma [K00374; EC 1.7.5.1, 1.7.99.-]
KSO_001820: nitrate reductase 1 subunit delta [K00373]
KSO_002810: carbon storage regulator [K03563]
KSO_004765: hypothetical protein [K02253]
KSO_004770: sensor histidine kinase [K07680; EC 2.7.13.3]
KSO_004775: ComA protein [K07691]
KSO_013320: LuxR family transcriptional regulator [K07691]
KSO_002745: two-component sensor histidine kinase DegS [K07777; EC 2.7.13.3]
KSO_002750: two-component response regulator [K07692]
KSO_000660: two-component sensor histidine kinase DesK [K07778; EC 2.7.13.3]
KSO_000665: Chemotaxis response regulator protein-glutamate methylesterase [K07693]
KSO_000655: fatty acid desaturase [K10255; EC 1.14.19.23, 1.14.19.45]
KSO_004050: two-component system, NarL family, sensor histidine kinase LiaS [K11617; EC 2.7.13.3]
KSO_004055: two-component response regulator [K11618]
KSO_004030: Protein liaI [K11619]
KSO_004035: putative membrane-associated 30 kDa protein [K11620]
KSO_004040: Protein liaG [K11621]
KSO_004045: hypothetical protein [K11622]
KSO_016785: two-component system, NarL family, sensor histidine kinase YdfH [K11623; EC 2.7.13.3]
KSO_016780: Response regulator uvrY [K11624]
KSO_016775: putative membrane protein mmpL3 [K11625]
KSO_002200: nitrogen regulatory protein P-II [K04751]
KSO_010700: glutamine synthetase [K01915; EC 6.3.1.2]
KSO_009565: acetate CoA-transferase subunit A [K01034; EC 2.8.3.8, 2.8.3.9]
KSO_009570: CoA-transferase subunit beta [K01035; EC 2.8.3.8, 2.8.3.9]
KSO_008170: acetyl-CoA C-acetyltransferase [K00626; EC 2.3.1.9]
KSO_014590: acetyl-CoA acetyltransferase [K00626; EC 2.3.1.9]
KSO_017305: C4-dicarboxylate transporter DctA [K11103]
KSO_003365: RNA polymerase sigma-54 factor [K03092]
KSO_008980: methyl-accepting chemotaxis proteins (MCPs) methyltransferase [K00575; EC 2.1.1.80]
KSO_005015: Methyl-accepting chemotaxis protein [K03406]
KSO_005020: methyl-accepting chemotaxis protein [K03406]
KSO_005025: methyl-accepting chemotaxis protein [K03406]
KSO_005030: methyl-accepting chemotaxis protein [K03406]
KSO_012515: Methyl-accepting chemotaxis protein tlpB [K03406]
KSO_011210: Chemotaxis protein [K03408]
KSO_011215: two-component system, chemotaxis family, sensor kinase CheA [K03407; EC 2.7.13.3]
KSO_010485: hypothetical protein [K03413]
KSO_011265: two-component system, chemotaxis family, response regulator [K03413]
KSO_011220: chemotaxis-specific protein-glutamate methyltransferase [K03412; EC 3.1.1.61, 3.5.1.44]
KSO_012470: chemotaxis protein CheV [K03415]
KSO_018255: two-component system, sensor histidine kinase YcbA [K07717; EC 2.7.13.3]
KSO_018250: Chemotaxis response regulator protein-glutamate methylesterase [K07719]
KSO_018260: glutaminase [K01425; EC 3.5.1.2]
KSO_012030: glutaminase [K01425; EC 3.5.1.2]
KSO_018265: putative sodium/glutamine symporter glnT [K11626]
KSO_001090: cytochrome bd ubiquinol oxidase subunit I [K00425; EC 7.1.1.7]
KSO_005205: cytochrome d ubiquinol oxidase subunit I [K00425; EC 7.1.1.7]
KSO_001095: cytochrome bd ubiquinol oxidase subunit II [K00426; EC 7.1.1.7]
KSO_005200: cytochrome d ubiquinol oxidase subunit II [K00426; EC 7.1.1.7]
KSO_015755: protein-tyrosine phosphatase [K25307; EC 3.1.3.48]
KSO_002665: UDP-N-acetylglucosamine 2-epimerase [K01791; EC 5.1.3.14]
KSO_010315: glycoside hydrolase family protein [K01179; EC 3.2.1.4]
KSO_002780: anti-sigma factor repressor of sigma-D-dependent transcription [K02398]

[Compounds on the reference map, across all species]
Oxygen; Orthophosphate; L-Glutamate; D-Glucose; Manganese; Oxaloacetate; Zinc cation; Succinate; L-Aspartate; L-Glutamine; Copper; Nitrite; D-Glucose 6-phosphate; Fumarate; (S)-Malate; Citrate; Acetoacetate; CO; Potassium cation; Nitrate; Hydrogen; Nickel; Magnesium cation; Ubiquinone; Nitric oxide; L-Noradrenaline; Nitrogen; L-Adrenaline; Menaquinone; L-Fucose; Trimethylamine N-oxide; Bacitracin; Tetrathionate; (3R)-3-Hydroxydodecanoyl-[acyl-carrier protein]; 2-Demethylmenaquinone; Fe-enterobactin; Vancomycin; Lead; Polymyxin B; N-(3-(S)-Hydroxybutyryl)homoserine lactone; 3-Hydroxy-palmitic acid methyl ester; Ramoplanin A2; Colistin sulfate; Fe3+; AI-2; 3',5'-Cyclic diGMP; CAI-1; 12-Methyltetradecanoic acid; cis-11-Methyl-2-dodecenoic acid; AIP-1; CSP; AIP-2; AIP-3; AIP-4; AgrD1 peptide

[Related pathways]
Oxidative phosphorylation; Peptidoglycan biosynthesis; Nitrogen metabolism; Bacterial chemotaxis; Flagellar assembly; Bacterial secretion system
